One subsystem of GCA_013304445.1 (dienerlab/2026_strain_course), a genome-scale metabolic model of an organism or community that the file does not name: 6 reactions and 1 gene.

1. L-Tryptophan decarboxy-lyase, EC 4.1.1.28, 4.1.1.105
   H+ + L-Tryptophan => CO2 + Tryptamine  (cytosol)
   Genes: JAAITA010000015_1_74

2. L-phenylalanine carboxy-lyase (phenylethylamine-forming), EC 4.1.1.28, 4.1.1.105
   H+ + L-Phenylalanine => CO2 + Phenethylamine  (cytosol)
   Genes: JAAITA010000015_1_74

3. L-tyrosine carboxy-lyase (tyramine-forming), EC 4.1.1.28, 4.1.1.105
   H+ + L-Tyrosine => CO2 + Tyramine  (cytosol)
   Genes: JAAITA010000015_1_74

4. 3,4-Dihydroxy-L-phenylalanine carboxy-lyase, EC 4.1.1.28, 4.1.1.105
   H+ + L-Dopa => CO2 + Dopamine  (cytosol)
   Genes: JAAITA010000015_1_74

5. 5-Hydroxy-L-tryptophan decarboxy-lyase, EC 4.1.1.28, 4.1.1.105
   H+ + 5-Hydroxy-L-tryptophan => CO2 + Serotonin  (cytosol)
   Genes: JAAITA010000015_1_74

6. 5-Hydroxykynurenamine decarboxy-lyase, EC 4.1.1.28, 4.1.1.105
   H+ + 5-Hydroxykynurenine => CO2 + 5-Hydroxykynurenamine  (cytosol)
   Genes: JAAITA010000015_1_74

Subsystem: methanofuran biosynthesis